One subsystem of SRR9205581.asm1 (Gibbons-Lab/2021_microbiome_course_data), a genome-scale metabolic model of an organism or community that the file does not name: 75 reactions and 2 genes.
The model file names no subsystems; reactions are grouped by the subsystem or pathway that their identifiers have in BiGG, VMH, KEGG or MetaCyc, so a group may be only a fragment of its pathway.

1. 3 Hydroxyacyl ACPCoA Transacylase
   (R)-3-Hydroxyoctanoyl-[acyl-carrier protein] + CoA <-> Acyl carrier protein + (R)-Hydroxyoctanoyl-CoA  (cytosol)

2. R hydroxy acyl CoA thioesterase  C80
   (R)-Hydroxyoctanoyl-CoA + H2O -> 3 hydroxyoctanoic acid + CoA + H+  (cytosol)

3. R 3 Hydroxyacid Acyl CoA Synthetase  C80
   3 hydroxyoctanoic acid + ATP + CoA -> (R)-Hydroxyoctanoyl-CoA + AMP + Diphosphate  (cytosol)
   Genes: k141_39_3

4. 3R  3 Hydroxyacyl CoANADP oxidoreductase, EC 1.1.1.36
   3-Oxooctanoyl-CoA + H+ + NADPH <-> (R)-Hydroxyoctanoyl-CoA + NADP+  (cytosol)
   Genes: k141_24_57

5. R 3 Hydroxyacid Acyl CoA Synthetase  C40
   ATP + (R)-3-Hydroxybutanoate + CoA -> (R)-3-Hydroxybutyryl-CoA + AMP + Diphosphate  (cytosol)
   Genes: k141_39_3

6. 3R  3 Hydroxyacyl CoANADP oxidoreductase, EC 1.1.1.36
   3-Oxodecanoyl-CoA + H+ + NADPH <-> (R)-Hydroxydecanoyl-CoA + NADP+  (cytosol)
   Genes: k141_24_57

7. 3 hydroxyacyl Coa dehydratase   3R  3 hydroxydecanoyl CoA
   (R)-Hydroxydecanoyl-CoA <-> Trans-Dec-2-enoyl-CoA + H2O  (cytosol)

8. R hydroxy acyl CoA thioesterase  C100
   (R)-Hydroxydecanoyl-CoA + H2O -> 3 hydroxydecanoic acid + CoA + H+  (cytosol)

9. R 3 Hydroxyacid Acyl CoA Synthetase  C100
   3 hydroxydecanoic acid + ATP + CoA -> (R)-Hydroxydecanoyl-CoA + AMP + Diphosphate  (cytosol)
   Genes: k141_39_3

10. 3R  3 Hydroxyacyl CoANADP oxidoreductase
   3 oxo 4Z decenoyl CoA + H+ + NADPH <-> 3 Hydroxy 4Z decenoyl CoA + NADP+  (cytosol)
   Genes: k141_24_57

11. 3 hydroxyacyl Coa dehydratase   R  3 hydroxy  4Z  decenyl CoA
   3 Hydroxy 4Z decenoyl CoA <-> 2 trans 4 cis decadienoyl CoA + H2O  (cytosol)

12. R hydroxy phenyl acyl CoA thioesterase  C101
   3 Hydroxy 4Z decenoyl CoA + H2O -> 3 Hydroxy 4Z decenic acid + CoA + H+  (cytosol)

13. R 3 Hydroxyacid Acyl CoA Synthetase  C101
   3 Hydroxy 4Z decenic acid + ATP + CoA -> 3 Hydroxy 4Z decenoyl CoA + AMP + Diphosphate  (cytosol)
   Genes: k141_39_3

14. R  Hydroxyacyl CoANADP oxidoreductase
   3-Oxododecanoyl-CoA + H+ + NADPH <-> (R)-3-Hydroxydodecanoyl-CoA + NADP+  (cytosol)
   Genes: k141_24_57

15. 3 hydroxyacyl Coa dehydratase   3R  3 hydroxydodecanoyl CoA
   (R)-3-Hydroxydodecanoyl-CoA <-> Trans-Dodec-2-enoyl-CoA + H2O  (cytosol)

16. R hydroxy acyl CoA thioesterase  C120
   (R)-3-Hydroxydodecanoyl-CoA + H2O -> 3 Hydroxydodecanoic acid + CoA + H+  (cytosol)

17. R 3 Hydroxyacid Acyl CoA Synthetase  C120
   3 Hydroxydodecanoic acid + ATP + CoA -> (R)-3-Hydroxydodecanoyl-CoA + AMP + Diphosphate  (cytosol)
   Genes: k141_39_3

18. R  Hydroxyacyl CoANADP oxidoreductase
   3 oxo 5Z dodedecenyl CoA + H+ + NADPH <-> (R)-Hydroxydodecanoyl-5-en-CoA + NADP+  (cytosol)
   Genes: k141_24_57

19. R hydroxy acyl CoA thioesterase  C121
   (R)-Hydroxydodecanoyl-5-en-CoA + H2O -> 3 Hydroxydodecanoic 5 en acid + CoA + H+  (cytosol)

20. R 3 Hydroxyacid Acyl CoA Synthetase  C121
   3 Hydroxydodecanoic 5 en acid + ATP + CoA -> (R)-Hydroxydodecanoyl-5-en-CoA + AMP + Diphosphate  (cytosol)
   Genes: k141_39_3

21. R  Hydroxyacyl CoANADP oxidoreductase
   3 oxo 6Z dodedecenyl CoA + H+ + NADPH <-> 3 hydroxy 6Z dodedecenyl CoA + NADP+  (cytosol)
   Genes: k141_24_57

22. R hydroxy acyl CoA thioesterase  C121d6
   3 hydroxy 6Z dodedecenyl CoA + H2O -> 3 Hydroxydodecanoic 6 en acid + CoA + H+  (cytosol)

23. R 3 Hydroxyacid Acyl CoA Synthetase  C121d6
   3 Hydroxydodecanoic 6 en acid + ATP + CoA -> 3 hydroxy 6Z dodedecenyl CoA + AMP + Diphosphate  (cytosol)
   Genes: k141_39_3

24. 3R  3 Hydroxyacyl CoANADP oxidoreductase, EC 1.1.1.36
   3-Oxotetradecanoyl-CoA + H+ + NADPH <-> (R)-3-hydroxytetradecanoyl-coa + NADP+  (cytosol)
   Genes: k141_24_57

25. R hydroxy acyl CoA thioesterase  C140
   (R)-3-hydroxytetradecanoyl-coa + H2O -> 3 Hydroxytetradecanoic acid + CoA + H+  (cytosol)

26. R 3 Hydroxyacid Acyl CoA Synthetase  C140
   3 Hydroxytetradecanoic acid + ATP + CoA -> (R)-3-hydroxytetradecanoyl-coa + AMP + Diphosphate  (cytosol)
   Genes: k141_39_3

27. R  Hydroxyacyl CoANADP oxidoreductase
   3 oxo 5Z tetradecenyl CoA + H+ + NADPH <-> 3 hydroxy 5Z tetradecenyl CoA + NADP+  (cytosol)
   Genes: k141_24_57

28. R hydroxy acyl CoA thioesterase  C141
   3 hydroxy 5Z tetradecenyl CoA + H2O -> 3 hydroxy 5Z tetradecenic acid + CoA + H+  (cytosol)

29. R 3 Hydroxyacid Acyl CoA Synthetase  C141
   3 hydroxy 5Z tetradecenic acid + ATP + CoA -> 3 hydroxy 5Z tetradecenyl CoA + AMP + Diphosphate  (cytosol)
   Genes: k141_39_3

30. R  Hydroxyacyl CoANADP oxidoreductase
   3 oxo 7Z tetradecenyl CoA + H+ + NADPH <-> (R)-3-hydroxy-cis-myristol-7-eoyl-CoA + NADP+  (cytosol)
   Genes: k141_24_57

31. R hydroxy acyl CoA thioesterase  C141
   (R)-3-hydroxy-cis-myristol-7-eoyl-CoA + H2O -> 3 hydroxy cis myristol 7 en + CoA + H+  (cytosol)

32. R 3 Hydroxyacid Acyl CoA Synthetase  C141
   3 hydroxy cis myristol 7 en + ATP + CoA -> (R)-3-hydroxy-cis-myristol-7-eoyl-CoA + AMP + Diphosphate  (cytosol)
   Genes: k141_39_3

33. R  Hydroxyacyl CoANADP oxidoreductase
   3 oxo 5Z 8Z tetradec dienyl CoA + H+ + NADPH <-> 3 hydroxy 5Z 8Z tetradecedienyl CoA + NADP+  (cytosol)
   Genes: k141_24_57

34. R hydroxy acyl CoA thioesterase  C142
   3 hydroxy 5Z 8Z tetradecedienyl CoA + H2O -> 3 hydroxy 5Z 8Z tetradecedienic acid + CoA + H+  (cytosol)

35. R 3 Hydroxyacid Acyl CoA Synthetase  C142
   3 hydroxy 5Z 8Z tetradecedienic acid + ATP + CoA -> 3 hydroxy 5Z 8Z tetradecedienyl CoA + AMP + Diphosphate  (cytosol)
   Genes: k141_39_3

36. 3R  3 Hydroxyacyl CoANADP oxidoreductase, EC 1.1.1.36
   3-Oxohexanoyl-CoA + H+ + NADPH <-> (R)-Hydroxyhexanoyl-CoA + NADP+  (cytosol)
   Genes: k141_24_57

37. 3 hydroxyacyl Coa dehydratase   3R  3 hydroxyhexanoyl CoA
   (R)-Hydroxyhexanoyl-CoA <-> H2O + Trans-Hex-2-enoyl-CoA  (cytosol)

38. R hydroxy acyl CoA thioesterase  C60
   (R)-Hydroxyhexanoyl-CoA + H2O -> 3 hydroxyhexanoic acid + CoA + H+  (cytosol)

39. R 3 Hydroxyacid Acyl CoA Synthetase  C60
   3 hydroxyhexanoic acid + ATP + CoA -> (R)-Hydroxyhexanoyl-CoA + AMP + Diphosphate  (cytosol)
   Genes: k141_39_3

40. 3R  3 Hydroxyacyl CoANADP oxidoreductase
   3 oxoheptanoyl CoA + H+ + NADPH <-> 3 Hydroxyheptanoyl CoA + NADP+  (cytosol)
   Genes: k141_24_57

41. R hydroxy acyl CoA thioesterase  C70
   3 Hydroxyheptanoyl CoA + H2O -> 3 hydroxyheptanoic acid + CoA + H+  (cytosol)

42. R 3 Hydroxyacid Acyl CoA Synthetase  C70
   3 hydroxyheptanoic acid + ATP + CoA -> 3 Hydroxyheptanoyl CoA + AMP + Diphosphate  (cytosol)
   Genes: k141_39_3

43. 3R  3 Hydroxyacyl CoANADP oxidoreductase
   3 Oxononanoyl CoA + H+ + NADPH <-> 3 Hydroxynonanoyl CoA + NADP+  (cytosol)
   Genes: k141_24_57

44. R hydroxy acyl CoA thioesterase  C90
   3 Hydroxynonanoyl CoA + H2O -> 3 hydroxynonanoic acid + CoA + H+  (cytosol)

45. R 3 Hydroxyacid Acyl CoA Synthetase  C90
   3 hydroxynonanoic acid + ATP + CoA -> 3 Hydroxynonanoyl CoA + AMP + Diphosphate  (cytosol)
   Genes: k141_39_3

46. R  Hydroxyacyl CoANADP oxidoreductase
   3 Oxophenyldecanoyl CoA + H+ + NADPH <-> 3 Hydroxyphenyldecanoyl CoA + NADP+  (cytosol)
   Genes: k141_24_57

47. R hydroxy phenyl acyl CoA thioesterase  Phenyl C100
   3 Hydroxyphenyldecanoyl CoA + H2O -> 3 Hydroxy 10 phenyldecanoic acid + CoA + H+  (cytosol)

48. R 3 Hydroxyacid Acyl CoA Synthetase  Phenyl C100
   3 Hydroxy 10 phenyldecanoic acid + ATP + CoA -> 3 Hydroxyphenyldecanoyl CoA + AMP + Diphosphate  (cytosol)
   Genes: k141_39_3

49. R  Hydroxyacyl CoANADP oxidoreductase
   3 Oxophenylbutanoyl CoA + H+ + NADPH <-> 3 Hydroxyphenylbutanoyl CoA + NADP+  (cytosol)
   Genes: k141_24_57

50. R hydroxy phenyl acyl CoA thioesterase  Phenyl C40
   3 Hydroxyphenylbutanoyl CoA + H2O -> 3 Hydroxyphenylbutanoic acid + CoA + H+  (cytosol)

51. R 3 Hydroxyacid Acyl CoA Synthetase  Phenyl C40
   3 Hydroxyphenylbutanoic acid + ATP + CoA -> 3 Hydroxyphenylbutanoyl CoA + AMP + Diphosphate  (cytosol)
   Genes: k141_39_3

52. R  Hydroxyacyl CoANADP oxidoreductase
   3 Oxophenylpentanoyl CoA + H+ + NADPH <-> 3 Hydroxyphenylpentanoyl CoA + NADP+  (cytosol)
   Genes: k141_24_57

53. R hydroxy phenyl acyl CoA thioesterase  Phenyl C50
   3 Hydroxyphenylpentanoyl CoA + H2O -> 3 Hydroxy 5 phenylpentanoic acic + CoA + H+  (cytosol)

54. R 3 Hydroxyacid Acyl CoA Synthetase  Phenyl C50
   3 Hydroxy 5 phenylpentanoic acic + ATP + CoA -> 3 Hydroxyphenylpentanoyl CoA + AMP + Diphosphate  (cytosol)
   Genes: k141_39_3

55. R  Hydroxyacyl CoANADP oxidoreductase
   3 Oxophenylhexanoyl CoA + H+ + NADPH <-> 3 Hydroxyphenylhexanoyl CoA + NADP+  (cytosol)
   Genes: k141_24_57

56. R hydroxy phenyl acyl CoA thioesterase  Phenyl C60
   3 Hydroxyphenylhexanoyl CoA + H2O -> 3 Hydroxy 6 phenylhexanoic acid + CoA + H+  (cytosol)

57. R 3 Hydroxyacid Acyl CoA Synthetase  Phenyl C60
   3 Hydroxy 6 phenylhexanoic acid + ATP + CoA -> 3 Hydroxyphenylhexanoyl CoA + AMP + Diphosphate  (cytosol)
   Genes: k141_39_3

58. R  Hydroxyacyl CoANADP oxidoreductase
   3 Oxophenylheptanoyl CoA + H+ + NADPH <-> 3 Hydroxyphenylheptanoyl CoA + NADP+  (cytosol)
   Genes: k141_24_57

59. R hydroxy phenyl acyl CoA thioesterase  Phenyl C70
   3 Hydroxyphenylheptanoyl CoA + H2O -> 3 Hydroxy 7 phenylheptanoic acid + CoA + H+  (cytosol)

60. R 3 Hydroxyacid Acyl CoA Synthetase  Phenyl C70
   3 Hydroxy 7 phenylheptanoic acid + ATP + CoA -> 3 Hydroxyphenylheptanoyl CoA + AMP + Diphosphate  (cytosol)
   Genes: k141_39_3

61. R  Hydroxyacyl CoANADP oxidoreductase
   3 Oxophenyloctanoyl CoA + H+ + NADPH <-> 3 Hydroxyphenyloctanoyl CoA + NADP+  (cytosol)
   Genes: k141_24_57

62. R hydroxy phenyl acyl CoA thioesterase  Phenyl C80
   3 Hydroxyphenyloctanoyl CoA + H2O -> 3 Hydroxy 8 phenyloctanoic acid + CoA + H+  (cytosol)

63. R 3 Hydroxyacid Acyl CoA Synthetase  Phenyl C80
   3 Hydroxy 8 phenyloctanoic acid + ATP + CoA -> 3 Hydroxyphenyloctanoyl CoA + AMP + Diphosphate  (cytosol)
   Genes: k141_39_3

64. R  Hydroxyacyl CoANADP oxidoreductase
   3 Oxophenylnonanoyl CoA + H+ + NADPH <-> 3 Hydroxyphenylnonanoyl CoA + NADP+  (cytosol)
   Genes: k141_24_57

65. R hydroxy phenyl acyl CoA thioesterase  Phenyl C90
   3 Hydroxyphenylnonanoyl CoA + H2O -> 3 Hydroxy 9 phenylnonanoic acid + CoA + H+  (cytosol)

66. R 3 Hydroxyacid Acyl CoA Synthetase  Phenyl C90
   3 Hydroxy 9 phenylnonanoic acid + ATP + CoA -> 3 Hydroxyphenylnonanoyl CoA + AMP + Diphosphate  (cytosol)
   Genes: k141_39_3

67. R  Hydroxyacyl CoANADP oxidoreductase
   3 Oxo 6 acetylthiohexanoyl CoA + H+ + NADPH <-> 3 Hydroxy 6 acetylthiohexanoyl CoA + NADP+  (cytosol)
   Genes: k141_24_57

68. R hydroxy acetylthio acyl CoA thioesterase  Acetylthio C60
   3 Hydroxy 6 acetylthiohexanoyl CoA + H2O -> 3 Hydroxy 6acetylthiohexanoic acid + CoA + H+  (cytosol)

69. R 3 Hydroxyacid Acyl CoA Synthetase  Acetylthio C60
   3 Hydroxy 6acetylthiohexanoic acid + ATP + CoA -> 3 Hydroxy 6 acetylthiohexanoyl CoA + AMP + Diphosphate  (cytosol)
   Genes: k141_39_3

70. R 3 Hydroxyacid Acyl CoA Synthetase  C160
   3 Hydroxyhexadecanoic acid + ATP + CoA -> 3 Hydroxyhexadecanoyl CoA + AMP + Diphosphate  (cytosol)
   Genes: k141_39_3

71. R hydroxy acyl CoA thioesterase  C160
   3 Hydroxyhexadecanoyl CoA + H2O -> 3 Hydroxyhexadecanoic acid + CoA + H+  (cytosol)

72. R 3 Hydroxyacid Acyl CoA Synthetase  C50
   3 Hydroxypentanoic acid + ATP + CoA -> 3 Hydroxpypentoyl CoA + AMP + Diphosphate  (cytosol)
   Genes: k141_39_3

73. R hydroxy acyl CoA thioesterase  C50
   3 Hydroxpypentoyl CoA + H2O -> 3 Hydroxypentanoic acid + CoA + H+  (cytosol)

74. R 3 Hydroxyacid Acyl CoA Synthetase  Acetylthio C40
   3 Hydroxy 4 acetylthiobutanoic acid + ATP + CoA -> 3 Hydroxy 4 acetylthiobutanyl CoA + AMP + Diphosphate  (cytosol)
   Genes: k141_39_3

75. R hydroxy acetylthio acyl CoA thioesterase  Acetylthio C40
   3 Hydroxy 4 acetylthiobutanyl CoA + H2O -> 3 Hydroxy 4 acetylthiobutanoic acid + CoA + H+  (cytosol)

Genes: k141_39_3, k141_24_57

Subsystem: PHAs Metabolism